EMBL GEMs Phocaeicola abscessus CCUG 55929: Purine and Pyrimidine Biosynthesis
Organism: Phocaeicola abscessus CCUG 55929
21 reactions and 21 genes.
The model file names no subsystems; reactions are grouped by the subsystem or pathway that their identifiers have in BiGG, VMH, KEGG or MetaCyc, so a group may be only a fragment of its pathway.

- L-Aspartate + GTP + IMP -> N6-(1,2-Dicarboxyethyl)-AMP + GDP + 2 H+ + Phosphate in the cytosol. Adenylosuccinate synthase (EC 6.3.4.4), encoded by BN102_RS03755 [WP_019207752_1].
- N6-(1,2-Dicarboxyethyl)-AMP <-> AMP + Fumarate in the cytosol. Adenylsuccinate lyase (EC 4.3.2.2), encoded by purB [WP_019207571_1].
- (S)-2-[5-Amino-1-(5-phospho-D-ribosyl)imidazole-4-carboxamido]succinate <-> 5-Amino-1-(5-Phospho-D-ribosyl)imidazole-4-carboxamide + Fumarate in the cytosol. Adenylosuccinate lyase (EC 4.3.2.2), encoded by purB [WP_019207571_1].
- 10-Formyltetrahydrofolate + 5-Amino-1-(5-Phospho-D-ribosyl)imidazole-4-carboxamide <-> 5-Formamido-1-(5-phospho-D-ribosyl)imidazole-4-carboxamide + 5,6,7,8-Tetrahydrofolate in the cytosol. Phosphoribosylaminoimidazolecarboxamide formyltransferase (EC 2.1.2.3), encoded by purH [WP_019207576_1].
- H2O + IMP <-> 5-Formamido-1-(5-phospho-D-ribosyl)imidazole-4-carboxamide in the cytosol. IMP cyclohydrolase (EC 3.5.4.10), encoded by purH [WP_019207576_1].
- 10-Formyltetrahydrofolate + N1-(5-Phospho-D-ribosyl)glycinamide <-> N2-Formyl-N1-(5-phospho-D-ribosyl)glycinamide + H+ + 5,6,7,8-Tetrahydrofolate in the cytosol. Phosphoribosylglycinamide formyltransferase (EC 2.1.2.2), encoded by purN [WP_019207112_1].
- ATP + N2-Formyl-N1-(5-phospho-D-ribosyl)glycinamide + L-Glutamine + H2O -> ADP + 2-(Formamido)-N1-(5-phospho-D-ribosyl)acetamidine + L-Glutamate + H+ + Phosphate in the cytosol. Phosphoribosylformylglycinamidine synthase (EC 6.3.5.3), encoded by purL [WP_019208903_1].
- ATP + 2-(Formamido)-N1-(5-phospho-D-ribosyl)acetamidine -> ADP + 5-amino-1-(5-phospho-D-ribosyl)imidazole + 2 H+ + Phosphate in the cytosol. Phosphoribosylaminoimidazole synthase (EC 6.3.3.1), encoded by BN102_RS05195 [WP_019208039_1].
- L-Aspartate + Carbamoyl phosphate -> N-Carbamoyl-L-aspartate + H+ + Phosphate in the cytosol. Aspartate carbamoyltransferase (EC 2.1.3.2), encoded by carB [WP_019208367_1] or pyrB [WP_019208790_1] or (pyrB [WP_019208790_1] and pyrI [WP_019208791_1]).
- (S)-Dihydroorotate + H2O <-> N-Carbamoyl-L-aspartate + H+ in the cytosol. Dihydroorotase (EC 3.5.2.3), encoded by carB [WP_019208367_1] or BN102_RS09695 [WP_019208948_1].
- ATP + L-Glutamine + H2O + UTP -> ADP + CTP + L-Glutamate + 2 H+ + Phosphate in the cytosol. CTP synthase (glutamine) (EC 6.3.4.2), encoded by BN102_RS08970 [WP_019208804_1].
- (S)-Dihydroorotate + Menaquinone 8 -> Menaquinol 8 + Orotate in the cytosol. Dihydroorotic acid (menaquinone-8), encoded by BN102_RS04100 [WP_019207817_1] and BN102_RS04105 [WP_019207818_1].
- Orotidine 5'-phosphate + Diphosphate <-> Orotate + 5-Phospho-alpha-D-ribose 1-diphosphate in the cytosol. Orotate phosphoribosyltransferase (EC 2.4.2.10), encoded by pyrE [WP_019207156_1].
- L-Glutamine + H2O + 5-Phospho-alpha-D-ribose 1-diphosphate -> L-Glutamate + Diphosphate + 5-Phospho-beta-D-ribosylamine in the cytosol. Glutamine phosphoribosyldiphosphate amidotransferase (EC 2.4.2.14), encoded by BN102_RS06115 [WP_019208230_1].
- ATP + Glycine + 5-Phospho-beta-D-ribosylamine <-> ADP + N1-(5-Phospho-D-ribosyl)glycinamide + H+ + Phosphate in the cytosol. Phosphoribosylglycinamide synthase (EC 6.3.4.13), encoded by purD [WP_019207329_1].
- H2O + IMP + NAD+ -> H+ + NADH + Xanthosine 5'-phosphate in the cytosol. IMP dehydrogenase (EC 1.1.1.205), encoded by guaB [WP_021312135_1].
- ATP + Ammonium + Xanthosine 5'-phosphate -> AMP + GMP + 2 H+ + Diphosphate in the cytosol. GMP synthase (EC 6.3.5.2), encoded by guaA [WP_019207908_1].
- DATP + GMP <-> DADP + GDP in the cytosol. Guanylate kinase  GMPdATP (EC 2.7.4.8), encoded by gmk [WP_019207552_1].
- ATP + L-Glutamine + H2O + Xanthosine 5'-phosphate -> AMP + L-Glutamate + GMP + 2 H+ + Diphosphate in the cytosol. GMP synthase (EC 6.3.5.2), encoded by guaA [WP_019207908_1].
- H+ + Orotidine 5'-phosphate -> CO2 + UMP in the cytosol. Orotidine-5'-phosphate decarboxylase (EC 4.1.1.23), encoded by pyrF [WP_036787338_1].
- 5-amino-1-(5-phospho-D-ribosyl)imidazole-4-carboxylate + L-Aspartate + ATP -> (S)-2-[5-Amino-1-(5-phospho-D-ribosyl)imidazole-4-carboxamido]succinate + ADP + H+ + Phosphate in the cytosol. Phosphoribosylaminoimidazolesuccinocarboxamide synthase (EC 6.3.2.6), encoded by BN102_RS03820 [WP_019207765_1].

Genes: purB, BN102_RS03755, purH, carB, pyrB, pyrI, BN102_RS08970, BN102_RS04100, BN102_RS04105, BN102_RS09695, purN, gmk, BN102_RS06115, guaA, guaB, pyrF, pyrE, purD, BN102_RS05195, BN102_RS03820, purL